ModelinRefCondition_sqdg183_9_12_15_c (bgoli/cbmpy-dev), a genome-scale metabolic model of an organism or community that the file does not name: subsystems with one or two reactions
The model file names no subsystems; reactions are grouped by the subsystem or pathway that their identifiers have in BiGG, VMH, KEGG or MetaCyc, so a group may be only a fragment of its pathway.

Nucleotide Metabolism
- ATP + Ammonium + UTP => ADP + 2 H+ + Phosphate + CTP in the cytosol. CTP synthase (NH3) (EC 6.3.4.2), no gene assigned.

Peptidoglycan biosynthesis
- Undecaprenyl-diphospho-N-acetylmuramoyl-(N-acetylglucosamine)-L-ala-D-glu-meso-2,6-diaminopimeloyl-D-ala-D-ala => H+ + Peptidoglycan subunit of Synechocystis sp. PCC8603 + Undecaprenyl diphosphate in the cytosol. Peptidoglycan subunit synthesis Synechocystis sp. PCC6803, no gene assigned.
- Peptidoglycan subunit of Synechocystis sp. PCC8603 [cytosol] => Peptidoglycan subunit of Synechocystis sp. PCC8603 [periplasm]. Flypase, no gene assigned.

Vitamin B6 metabolism
- O2 + Pyridoxine <=> Hydrogen peroxide + Pyridoxal in the cytosol. pyridoxine oxidase (EC 1.1.3.12, 1.4.3.5), no gene assigned.
- O2 + Pyridoxine 5'-phosphate <=> Hydrogen peroxide + Pyridoxal 5'-phosphate in the cytosol. pyridoxine 5'-phosphate oxidase, no gene assigned.

Butanoate metabolism
- H2O + Nicotinamide adenine dinucleotide phosphate + Succinic semialdehyde <=> 2 H+ + Nicotinamide adenine dinucleotide phosphate - reduced + Succinate in the cytosol. succinate-semialdehyde dehydrogenase (NADP) reversible, no gene assigned.
- CO2 + H2O <=> H+ + Bicarbonate in the cytosol. HCO3 equilibration reaction (EC 4.2.1.1), no gene assigned.

Glyoxylate Metabolism
- ATP + (R)-Glycerate => ADP + H+ + 3-Phospho-D-glycerate in the cytosol. glycerate kinase (EC 2.7.1.31), no gene assigned.
- H+ + 2 Glyoxylate => CO2 + 2-Hydroxy-3-oxopropanoate in the cytosol. glyoxalate carboligase (EC 4.1.1.47), no gene assigned.

Cofactor biosynthesis: Vitamin B12
- H2O + S-Adenosyl-L-methionine + Precorrin 5 => H+ + Acetate + S-Adenosyl-L-homocysteine + Precorrin 6A in the cytosol. Precorrin 5 <=> Precorrin 6X (EC 2.1.1.152), no gene assigned.
- H+ + Precorrin 8 => Hydrogenobyrinate in the cytosol. precorrin-8X methylmutase (EC 5.4.99.61), no gene assigned.

Tetrahydrobiopterin
- 2-Amino-4-hydroxy-6-(erythro-1,2,3-trihydroxypropyl)dihydropteridine triphosphate => Inorganic triphosphate + 6-Pyruvoyl-5,6,7,8-tetrahydropterin in the cytosol. 6-pyruvoyltetrahydropterin synthase (EC 4.2.3.12), no gene assigned.

ROS Detoxification
- 2 Hydrogen peroxide => O2 + 2 H2O in the cytosol. catalase (EC 1.11.1.21, 1.11.1.6), no gene assigned.

Heme Degradation
- 5 H+ + 3 O2 + 3 Nicotinamide adenine dinucleotide phosphate - reduced + Protoheme => 3 H2O + 3 Nicotinamide adenine dinucleotide phosphate + Biliverdin + Fe2+ + Carbon monoxide in the cytosol. Heme oxygenase 1 (EC 1.14.99.3), no gene assigned.
- H+ + Nicotinamide adenine dinucleotide phosphate - reduced + Biliverdin => Nicotinamide adenine dinucleotide phosphate + Bilirubin in the cytosol. Nad(p)h biliverdin reductase (EC 1.3.1.24), no gene assigned.

PHB byosynthesis
- H+ + Nicotinamide adenine dinucleotide phosphate - reduced + Acetoacetyl-CoA => Nicotinamide adenine dinucleotide phosphate + (R)-3-Hydroxybutyryl-CoA in the cytosol. acetoacetyl CoA reductase (EC 1.1.1.36), no gene assigned.
- (R)-3-Hydroxybutyryl-CoA + Growing PHB granule => Coenzyme A + PHB granule in the cytosol. PHB synthetasa, no gene assigned.

Respiration
- ATP + Diphosphate <=> ADP + Inorganic triphosphate in the cytosol. polyphosphate kinase, no gene assigned.

Carbon fixation
- O2 + D-Ribulose 1,5-bisphosphate => 2 H+ + 3-Phospho-D-glycerate + 2-Phosphoglycolate in the cytosol. Ribulose-bisphosphate carboxylase (EC 1.13.11, 4.1.1.39), no gene assigned.

TCA cycle
- Nicotinamide adenine dinucleotide + Dihydrolipoamide <=> H+ + Nicotinamide adenine dinucleotide - reduced + Lipoamide in the cytosol. Pyruvate dehydrogenase (dihydrolipoamide dehydrogenase) reversible (EC 1.8.1, 1.8.1.4), no gene assigned.

Amino Acid Metabolism
- Nicotinamide adenine dinucleotide + H2O + L-Glutamate 5-semialdehyde => 2 H+ + Nicotinamide adenine dinucleotide - reduced + L-Glutamate in the cytosol. puta3 (EC 1.2.1.88, 1.5.1.12), no gene assigned.

Sulfur Cysteine and methionine metabolism
- 8 H+ + 6 Reduced ferredoxin + Sulfite => 3 H2O + 6 Oxidized ferredoxin + Hydrogen sulfide in the cytosol. ferredoxin-sulfite reductase (EC 1.8.7.1), no gene assigned.

Nucleotides
- ATP + dIDP <=> ADP + dITP in the cytosol. nucleoside-diphosphate kinase (ATP_dIDP) (EC 2.7.4.6), no gene assigned.
- ATP + H+ + Sulfate => Diphosphate + Adenosine 5'-phosphosulfate in the cytosol. sulfate adenylyltransferase (EC 2.7.7.4), no gene assigned.

cyanophycin metabolism
- 2 H2O + Cyanophycin (multi-Larginyl-poli [L--aspartic acid]) polimer (n+2) => L-Aspartate + L-Arginine + Cyanophycin (multi-Larginyl-poli [L--aspartic acid]) polimer (n) in the cytosol. Cyanophycinase, no gene assigned.
- 2 ATP + L-Aspartate + L-Arginine + Cyanophycin (multi-Larginyl-poli [L--aspartic acid]) polimer (n) => 2 ADP + 2 H+ + 2 Phosphate + Cyanophycin (multi-Larginyl-poli [L--aspartic acid]) polimer (n+2) in the cytosol. Cyanophycin sinthetase, no gene assigned.

Central Metabolism
- Flavin adenine dinucleotide oxidized [cytosol] + Glycerol 3-phosphate [cytosol] => Dihydroxyacetone phosphate [cytosol] + FADH2 [extracellular space]. glycerol-3-phosphate dehydrogenase (FAD) (EC 1.1.5.3, 1.1.99.5), no gene assigned.
- CO2 + H2O + D-Ribulose 1,5-bisphosphate => 2 H+ + 2 3-Phospho-D-glycerate in the cytosol. ribulose-bisphosphate carboxylase (EC 4.1.1.39), no gene assigned.

Steroid biosynthesis
- Squalene => Diploptene in the cytosol. squalene mutase (cyclizing) (EC 5.4.99.17), no gene assigned.
- H2O + Squalene => Diplopterol in the cytosol. squalene mutase (cyclizing) (EC 4.2.1.129), no gene assigned.

Purine metabolism
- ATP + IDP <=> ADP + ITP in the cytosol. nucleoside-diphosphate kinase (ATP_IDP) (EC 2.7.4.6), no gene assigned.
- Diphosphate + 5-Amino-1-(5-Phospho-D-ribosyl)imidazole-4-carboxamide <=> 5-Phospho-alpha-D-ribose 1-diphosphate + C04051 in the cytosol. adenine phosphoribosyltransferase (EC 2.4.2.7), no gene assigned.

Sterol Metabolism
- H+ + Nicotinamide adenine dinucleotide phosphate - reduced + 2 Farnesyl diphosphate => Nicotinamide adenine dinucleotide phosphate + 2 Diphosphate + Squalene in the cytosol. Squalene synthase (EC 2.5.1.21), no gene assigned.

beta-Alanine metabolism
- Nicotinamide adenine dinucleotide + H2O + beta-Aminopropion aldehyde => 2 H+ + Nicotinamide adenine dinucleotide - reduced + beta-Alanine in the cytosol. beta-Aminopropion aldehyde_NAD+ oxidoreductase, no gene assigned.

Pyridoxine Metabolism
- 0.5 O2 + 2 H2O + Ammonium + Pyridoxal <=> 2 Hydrogen peroxide + Pyridoxamine in the cytosol. pyridoxal oxidase (EC 1.4.3.5), no gene assigned.

NAD Metabolism
- H+ + 5-Phospho-alpha-D-ribose 1-diphosphate + Nicotinamide => Diphosphate + NMN in the cytosol. NMN synthetase (EC 2.4.2.12), no gene assigned.
- ATP + H2O + L-Glutamine + Deamino-NAD+ => H+ + Nicotinamide adenine dinucleotide + Diphosphate + L-Glutamate + AMP in the cytosol. NAD synthase (glutamine-hydrolysing) (EC 6.3.5.1), no gene assigned.

Pyrimidine metabolism
- H+ + Phosphoenolpyruvate + IDP => Pyruvate + ITP in the cytosol. pyruvate kinase(5) (EC 2.7.1.40), no gene assigned.
- H+ + H2O + CTP => Ammonium + UTP in the cytosol. dCTP deaminase (EC 3.5.4.13), no gene assigned.

Hydrogen production
- H+ + Nicotinamide adenine dinucleotide phosphate - reduced <=> Nicotinamide adenine dinucleotide phosphate + H2 in the cytosol. Bidirectional [NiFe] Hydrogenase (EC 1.12.1.3, 1.12.1.5), no gene assigned.

Gluconeogenesis
- H+ + Pyruvate + Lipoamide => CO2 + S-Acetyldihydrolipoamide in the cytosol. pyruvate dehydrogenase (lipoamide) (EC 1.2.4.1), no gene assigned.
- Coenzyme A + S-Acetyldihydrolipoamide <=> Acetyl-CoA + Dihydrolipoamide in the cytosol. pyruvate dehydrogenase (dihydrolipoamide) reversible (EC 2.3.1.12, 2.3.1.168), no gene assigned.

Glycine, serine, alanine, and threonine metabolism
- ATP + L-Aspartate => ADP + 4-Phospho-L-aspartate in the cytosol. aspartate kinase, irreversible, no gene assigned.
- Nicotinamide adenine dinucleotide + L-Homoserine <=> H+ + Nicotinamide adenine dinucleotide - reduced + L-Aspartate 4-semialdehyde in the cytosol. homoserine dehydrogenase (NADH), no gene assigned.

Polyprenyl Metabolism
- Farnesyl diphosphate + 7 Isopentenyl diphosphate => 7 Diphosphate + all trans Decaprenyl diphosphate in the cytosol. decaprenyl synthase (EC 2.5.1.91), no gene assigned.
- Isopentenyl diphosphate + all trans Decaprenyl diphosphate => Diphosphate + Undecaprenyl diphosphate in the cytosol. undecaprenyl-diphosphate synthase, no gene assigned.

Phenylalanine metabolism
- O2 + Phenylpyruvate => CO2 + 2-Hydroxyphenylacetate in the cytosol. Phenylpyruvate_oxygen oxidoreductase (hydroxylating,decarboxylating) (EC 1.13.11.27), no gene assigned.

Transport, Outer Membrane
- Bicarbonate [extracellular space] <=> Bicarbonate [periplasm]. Bicarbonate transport via diffusion (extracellular to periplasm), no gene assigned.

Glycogen and sucrose metabolism
- D-Fructose 6-phosphate + UDPglucose => H+ + UDP + Sucrose 6-phosphate in the cytosol. sucrose phosphate synthase (EC 2.4.1.14), no gene assigned.
- H2O + Sucrose 6-phosphate => Phosphate + Sucrose in the cytosol. sucrose-phosphate phosphatase (EC 3.1.3.24), no gene assigned.

Tyrosine metabolism
- H+ + 3,4-Dihydroxymandelaldehyde + Nicotinamide adenine dinucleotide - reduced <=> 3,4-Dihydroxyphenylethyleneglycol + Nicotinamide adenine dinucleotide in the cytosol. 3,4-Dihydroxyphenylethyleneglycol_NAD+ oxidoreductase (EC 1.1.1.1), no gene assigned.
- 3-(4-Hydroxyphenyl)pyruvate + O2 => CO2 + Homogentisate in the cytosol. 4-Hydroxyphenylpyruvate_oxygen oxidoreductase (EC 1.13.11.27), no gene assigned.

Cholesterol metabolism
- Farnesyl diphosphate + Isopentenyl diphosphate => Diphosphate + Geranylgeranyl diphosphate in the cytosol. farnesyltranstransferase (EC 2.5.1.29), no gene assigned.

Thiamin Biosynthesis
- Oxidized ferredoxin + L-Cysteine + L-Tyrosine + 1-deoxy-D-xylulose => H+ + CO2 + H2O + Pyruvate + Ammonium + Reduced ferredoxin + 4-Hydroxy-benzyl alcohol + 4-Methyl-5-(2-hydroxyethyl)-thiazole in the cytosol. thiazole synthesis from xylulose, no gene assigned.

Thiamine metabolism
- 2 H+ + 5-amino-1-(5-phospho-D-ribosyl)imidazole => Phosphate + 4-Amino-5-hydroxymethyl-2-methylpyrimidine + Glycolaldehyde in the cytosol. 4-amino-5-hydroxymethyl-2-methylpyrimidine synthetase, no gene assigned.

CoA Biosynthesis
- ATP + L-Cysteine + D-4'-Phosphopantothenate => H+ + Diphosphate + AMP + N-((R)-4-Phosphopantothenoyl)-L-cysteine in the cytosol. 4'-Phosphopantothenate:L-cysteine ligase (EC 6.3.2, 6.3.2.5), no gene assigned.

Transport, extracellular
- Carbon monoxide [extracellular space] <=> Carbon monoxide [periplasm]. co transport via diffusion (extracellular to periplasm), no gene assigned.

Urea cycle/amino group metabolism
- H2O + L-Arginine => Urea + Ornithine in the cytosol. arginase (EC 3.5.3.1), no gene assigned.

Calvin cycle/Pentose phosphate pathway
- ATP + D-Ribulose 5-phosphate => ADP + H+ + D-Ribulose 1,5-bisphosphate in the cytosol. phosphoribulokinase (EC 2.7.1.19), no gene assigned.

Folate biosynthesis
- Dihydroneopterin => Glycolaldehyde + 2-Amino-4-hydroxy-6-hydroxymethyl-7,8-dihydropteridine in the cytosol. dihydroneopterin aldolase, no gene assigned.
- 4-Aminobenzoate + 2-Amino-4-hydroxy-6-hydroxymethyl-7,8-dihydropteridine => H2O + Dihydropteroate in the cytosol. Dihydropteroate synthase, no gene assigned.

Biomass and maintenance functions
- ATP + H2O => ADP + Phosphate + H+ in the cytosol. Nucleoside-triphosphatase (ATP) (EC 3.6.1.15, 3.6.1.3, 3.6.1.5), no gene assigned.

Galactose metabolism
- H+ + UTP + D-Glucose 1-phosphate <=> Diphosphate + UDPglucose in the cytosol. UTP-glucose-1-phosphate uridylyltransferase, no gene assigned.
- ATP + D-Galactose => ADP + H+ + alpha-D-Galactose 1-phosphate in the cytosol. galactokinase, no gene assigned.

IMP Biosynthesis
- CO2 + 5-amino-1-(5-phospho-D-ribosyl)imidazole <=> H+ + 5-amino-1-(5-phospho-D-ribosyl)imidazole-4-carboxylate in the cytosol. phosphoribosylaminoimidazole carboxylase (EC 4.1.1.21), no gene assigned.

Transport, ABC system
- ATP [cytosol] + H2O [cytosol] + Urea [periplasm] => ADP [cytosol] + H+ [cytosol] + Phosphate [cytosol] + Urea [cytosol]. Urea transport via ABC system (periplasm), no gene assigned.

Vitamin B12 metabolism
- H+ + L-Threonine O-3-phosphate => CO2 + D-1-Aminopropan-2-ol O-phosphate in the cytosol. threonine-phosphate decarboxylase, no gene assigned.

COA SYNTHESIS
- ATP + H+ + Pantetheine 4'-phosphate <=> Diphosphate + Dephospho-CoA in the cytosol. pantetheine-phosphate adenylyltransferase, no gene assigned.

Tryptophan metabolism
- Nicotinamide adenine dinucleotide + H2O + Indole-3-acetaldehyde => 2 H+ + Nicotinamide adenine dinucleotide - reduced + Indole-3-acetate in the cytosol. aldehyde dehydrogenase (indole-3-acetaldehyde, NAD) (EC 1.2.1.3), no gene assigned.

Peptidoglycan Metabolism
- ATP + D-Alanyl-D-alanine + Reduced ferredoxin + UDP-N-acetylmuramoyl-L-alanyl-gamma-D-glutamyl-L-lysine => ADP + Phosphate + Oxidized ferredoxin + UDP-N-acetylmuramoyl-L-alanyl-gamma-D-glutamyl-L-lysyl-D-alanyl-D-alanine in the cytosol. UDP-N-acetylmuramoyl-L-alanyl-D-glutamyl-L-lysyl-D-alanyl-D-alanine synthetase (gamma-glutamate) (EC 6.3.2.10), no gene assigned.

Glutathione metabolism
- Hydrogen peroxide + 2 Reduced glutathione <=> 2 H2O + Oxidized glutathione in the cytosol. glutathione peridoxase, no gene assigned.
- H2O + Reduced glutathione => L-Glutamate + Cys-Gly in the cytosol. glutathione hydralase (periplasmic) (EC 3.4.19, 3.4.19.13), no gene assigned.

Glycine and Serine Metabolism
- Nicotinamide adenine dinucleotide + 3-Phospho-D-glycerate => H+ + Nicotinamide adenine dinucleotide - reduced + 3-Phosphohydroxypyruvate in the cytosol. phosphoglycerate dehydrogenase reversible (EC 1.1.1.95), no gene assigned.
- 5,6,7,8-Tetrahydrofolate + L-Serine <=> H2O + Glycine + 5,10-Methylenetetrahydrofolate in the cytosol. glycine hydroxymethyltransferase, reversible (EC 2.1.2.1), no gene assigned.

Cofactor and Prosthetic Group Biosynthesis, Porphyrin and Chlorophyll Metabolism
- ATP + H2O + Co2+ + Hydrogenobyrinate a,c diamide => ADP + 2 H+ + Phosphate + Cob(II)yrinate a,c diamide in the cytosol. cobaltochelatase (EC 6.6.1.2), no gene assigned.

Heme synthesis
- L-Glutamate 1-semialdehyde => 5-Amino-4-oxopentanoate in the cytosol. glutamate-1-semialdehyde aminotransferase, no gene assigned.

Inositol phosphate metabolism
- D-Glucose 6-phosphate => 1D-myo-Inositol 1-phosphate in the cytosol. myo-Inositol-1-phosphate synthase (EC 5.5.1.4), no gene assigned.

Terpenoid Biosynthesis
- 3 H+ + 3 Nicotinamide adenine dinucleotide phosphate - reduced + Geranylgeranyl diphosphate => 3 Nicotinamide adenine dinucleotide phosphate + Phytyl diphosphate in the cytosol. geranylgeranyl diphosphate reductase (EC 1.3.1.83), no gene assigned.

Phenylalanine, tyrosine and tryptophan biosynthesis
- chorismate + Ammonium => H+ + Pyruvate + H2O + Anthranilate in the cytosol. Anthranilate synthase 2 (EC 4.1.3.27), no gene assigned.

Glycerolipid metabolism
- Nicotinamide adenine dinucleotide + H2O + D-Glyceraldehyde <=> 2 H+ + Nicotinamide adenine dinucleotide - reduced + (R)-Glycerate in the cytosol. D-Glyceraldehyde dehydrogenase (EC 1.2.1.3), no gene assigned.

Phylloquinone biosynthesis
- S-Adenosyl-L-methionine + Demethylphylloquinone => H+ + S-Adenosyl-L-homocysteine + Phylloquinone in the cytosol. demethylphylloquinone methyltransferase (EC 2.1.1.163), no gene assigned.

Glycine, serine and threonine metabolism
- L-Serine => Pyruvate + Ammonium in the cytosol. L-serine ammonia-lyase (EC 4.3.1.15, 4.3.1.17, 4.3.1.19), no gene assigned.

Methionine and cysteine metabolism
- Acetyl-CoA + L-Serine => Coenzyme A + O-Acetyl-L-serine in the cytosol. serine O-acetyltransferase, irreversible, no gene assigned.

Purine synthesis
- ATP + Glycine + 5-Phospho-beta-D-ribosylamine => ADP + H+ + Phosphate + N1-(5-Phospho-D-ribosyl)glycinamide in the cytosol. phosphoribosylglycinamide synthetase, no gene assigned.
- ATP + L-Aspartate + 5-amino-1-(5-phospho-D-ribosyl)imidazole-4-carboxylate <=> ADP + H+ + Phosphate + (S)-2-[5-Amino-1-(5-phospho-D-ribosyl)imidazole-4-carboxamido]succinate in the cytosol. phosphoribosylaminoimidazolesuccinocarboxamide synthase, no gene assigned.

UREA CYCLE
- 2 H+ + H2O + Urea => CO2 + 2 Ammonium in the cytosol. urease (EC 3.5.1.5), no gene assigned.

Photorespiration/Glyoxylate Degredation
- H+ + Oxalate => CO2 + Formate in the cytosol. oxalate decarboxylase (EC 4.1.1.2), no gene assigned.

Transport: Thylakoid Membrane
- O2 [thylakoid lumen] <=> O2 [cytosol]. O2 transport (diffusion), lumen, no gene assigned.
- H2O [thylakoid lumen] <=> H2O [cytosol]. H2O transport via diffusion (tilacoid), no gene assigned.

Aminosugar metabolism
- H2O + UDP-N-acetyl-D-glucosamine <=> H+ + UDP + N-Acetyl-D-mannosamine in the cytosol. UDP-N-acetyl-D-glucosamine 2-epimerase (Hydrolysis) (EC 3.2.1.183, 5.1.3.14, 5.1.3.7), no gene assigned.

Carbohydrate Metabolism
- (S)-2-Acetolactate + H+ <=> CO2 + R-Acetoin in the cytosol. Acetolactate decarboxylase (EC 4.1.1.5), no gene assigned.